A KEGG organism pathway
Organism: Xanthomonas euvesicatoria pv. citrumelo F1 (Prokaryotes > Bacteria > other Gammaproteobacteria > Xanthomonas) (part 4 of 8)
The steps and any description are KEGG's general ones. This genome's genes are matched to them by orthology.

Reaction sequence 49:
1. 1,6-Anhydro-N-acetyl-beta-muramate <=> N-Acetylmuramic acid 6-phosphate. ATP + 1,6-Anhydro-N-acetyl-beta-muramate + H2O <=> ADP + N-Acetylmuramic acid 6-phosphate (R12755, EC 2.7.1.170). Catalysed by anhydro-N-acetylmuramic acid kinase: anmK (XACM_3793).
2. N-Acetylmuramic acid 6-phosphate <=> N-Acetylmuramate. N-Acetylmuramic acid 6-phosphate + H2O <=> N-Acetylmuramate + Orthophosphate (R11785, EC 3.1.3.105). Catalysed by N-acetyl-D-muramate 6-phosphate phosphatase: cbbZ (XACM_2380).
3. N-Acetylmuramate <=> N-Acetylmuramic acid alpha-1-phosphate. N-Acetylmuramate + ATP <=> N-Acetylmuramic acid alpha-1-phosphate + ADP (R11024, EC 2.7.1.221). Catalysed by N-acetylmuramate 1-kinase: XACM_2886.
4. N-Acetylmuramic acid alpha-1-phosphate <=> UDP-N-acetylmuramate. N-Acetylmuramic acid alpha-1-phosphate + UTP <=> UDP-N-acetylmuramate + Diphosphate (R11025, EC 2.7.7.99). Catalysed by N-acetyl-alpha-D-muramate 1-phosphate uridylyltransferase: XACM_2887.

Reaction sequence 50:
1. Chorismate <=> Prephenate (R01715, EC 5.4.99.5). Catalysed by chorismate mutase: XACM_3541; chorismate mutase / prephenate dehydratase: pheA (XACM_1619).
2. Prephenate <=> Phenylpyruvate. Prephenate <=> Phenylpyruvate + H2O + CO2 (R01373, EC 4.2.1.51, 4.2.1.91). Catalysed by cyclohexadienyl dehydratase: pheC (XACM_0600); chorismate mutase / prephenate dehydratase: pheA.
3. Phenylpyruvate <=> L-Phenylalanine. L-Phenylalanine + 2-Oxoglutarate <=> Phenylpyruvate + L-Glutamate (R00694, EC 2.6.1.57, 2.6.1.9). Catalysed by histidinol-phosphate aminotransferase: hisC, hisC3; aromatic-amino-acid transaminase: tyrB.

Reaction sequence 51:
1. L-Glutamate <=> L-Glutamyl 5-phosphate. ATP + L-Glutamate <=> ADP + L-Glutamyl 5-phosphate (R00239, EC 2.7.2.11). Catalysed by glutamate 5-kinase: proB (XACM_2352).
2. L-Glutamyl 5-phosphate <=> L-Glutamate 5-semialdehyde. L-Glutamate 5-semialdehyde + Orthophosphate + NADP+ <=> L-Glutamyl 5-phosphate + NADPH + H+ (R03313, EC 1.2.1.41). Catalysed by glutamate-5-semialdehyde dehydrogenase: proA (XACM_2351).
3. L-Glutamate 5-semialdehyde <=> (S)-1-Pyrroline-5-carboxylate. L-Glutamate 5-semialdehyde <=> (S)-1-Pyrroline-5-carboxylate + H2O (R03314). Non-enzymatic.
4. (S)-1-Pyrroline-5-carboxylate <=> L-Proline. L-Proline + NADP+ <=> (S)-1-Pyrroline-5-carboxylate + NADPH + H+ (R01251, EC 1.5.1.2). Catalysed by pyrroline-5-carboxylate reductase: proC (XACM_2857).

Reaction sequence 52:
1. alpha-D-Glucose <=> alpha-D-Glucose 6-phosphate. Reaction R01786 (glk, glk2, glk3), as in step 1 of reaction sequence 9.
2. alpha-D-Glucose 6-phosphate <=> D-Glucose 1-phosphate. D-Glucose 1-phosphate <=> alpha-D-Glucose 6-phosphate (R00959, EC 5.4.2.2). Catalysed by phosphomannomutase / phosphoglucomutase: xanA, manB.
3. D-Glucose 1-phosphate <=> UDP-glucose. UTP + D-Glucose 1-phosphate <=> Diphosphate + UDP-glucose (R00289, EC 2.7.7.9). Catalysed by UTP--glucose-1-phosphate uridylyltransferase: galU (XACM_2300).

Reaction sequence 53:
1. Choline <=> Betaine aldehyde. Choline + Acceptor <=> Betaine aldehyde + Reduced acceptor (R01025, EC 1.1.99.1). Catalysed by choline dehydrogenase: betA (XACM_0718).
2. Betaine aldehyde <=> Betaine. Betaine aldehyde + NAD+ + H2O <=> Betaine + NADH + 2 H+ (R02565, EC 1.2.1.8). Catalysed by betaine-aldehyde dehydrogenase: betB (XACM_0719). Alternatively: Betaine aldehyde + NADP+ + H2O <=> Betaine + NADPH + 2 H+ (R02566, EC 1.2.1.8). Catalysed by betaine-aldehyde dehydrogenase: betB.

Reaction sequence 54:
1. Nitrate <=> Nitrite. Nitrite + Acceptor + H2O <=> Nitrate + Reduced acceptor (R00798, EC 1.7.99.-). Catalysed by assimilatory nitrate reductase catalytic subunit: XACM_2073.
2. Nitrite <=> Ammonia. Ammonia + 3 NAD+ + 2 H2O <=> Nitrite + 3 NADH + 3 H+ (R00787, EC 1.7.1.4). Catalysed by nitrite reductase [NAD(P)H] small subunit: nasE (XACM_2072); nitrite reductase [NAD(P)H] large subunit: nasB (XACM_2071). Alternatively: Ammonia + 3 NADP+ + 2 H2O <=> Nitrite + 3 NADPH + 3 H+ (R00789, EC 1.7.1.4). Catalysed by nitrite reductase [NAD(P)H] small subunit: nasE; nitrite reductase [NAD(P)H] large subunit: nasB.

Reaction sequence 55:
1. Phosphatidate <=> CDP-diacylglycerol. CTP + Phosphatidate <=> Diphosphate + CDP-diacylglycerol (R01799, EC 2.7.7.41). Catalysed by phosphatidate cytidylyltransferase: XACM_0513, cdsA (XACM_1404).
2. CDP-diacylglycerol <=> Phosphatidylserine. CDP-diacylglycerol + L-Serine <=> CMP + Phosphatidylserine (R01800, EC 2.7.8.8). Catalysed by CDP-diacylglycerol---serine O-phosphatidyltransferase: pssA (XACM_2152), pssA (XACM_3460).
3. Phosphatidylserine <=> Phosphatidylethanolamine. Phosphatidylserine <=> Phosphatidylethanolamine + CO2 (R02055, EC 4.1.1.65). Catalysed by phosphatidylserine decarboxylase: psd (XACM_2669).

Reaction sequence 56:
1. GDP-mannose <=> GDP-4-dehydro-6-deoxy-D-mannose. Reaction R00888 (XACM_3492), as in step 4 of reaction sequence 38.
2. GDP-4-dehydro-6-deoxy-D-mannose <=> GDP-6-deoxy-D-talose. GDP-6-deoxy-D-talose + NAD+ <=> GDP-4-dehydro-6-deoxy-D-mannose + NADH + H+ (R03396, EC 1.1.1.135). Catalysed by GDP-6-deoxy-D-talose 4-dehydrogenase: XACM_3491. Alternatively: GDP-6-deoxy-D-talose + NADP+ <=> GDP-4-dehydro-6-deoxy-D-mannose + NADPH + H+ (R03398, EC 1.1.1.135). Catalysed by GDP-6-deoxy-D-talose 4-dehydrogenase: XACM_3491.

Reaction sequence 57:
1. L-Glutamate <=> gamma-L-Glutamyl-L-cysteine. ATP + L-Glutamate + L-Cysteine <=> ADP + Orthophosphate + gamma-L-Glutamyl-L-cysteine (R00894, EC 6.3.2.2). Catalysed by glutamate---cysteine ligase: gsh1 (XACM_0726).
2. gamma-L-Glutamyl-L-cysteine <=> Glutathione. ATP + gamma-L-Glutamyl-L-cysteine + Glycine <=> ADP + Orthophosphate + Glutathione (R00497, EC 6.3.2.3). Catalysed by glutathione synthase: gshB (XACM_3022).

Reaction sequence 58:
1. L-Proline <=> (S)-1-Pyrroline-5-carboxylate. L-Proline + Quinone <=> (S)-1-Pyrroline-5-carboxylate + Hydroquinone (R01253, EC 1.5.5.2). Catalysed by RHH-type transcriptional regulator, proline utilization regulon repressor / proline dehydrogenase / delta 1-pyrroline-5-carboxylate dehydrogenase: putA (XACM_3784).
2. (S)-1-Pyrroline-5-carboxylate <=> L-Glutamate 5-semialdehyde. L-Glutamate 5-semialdehyde <=> (S)-1-Pyrroline-5-carboxylate + H2O (R03314). Non-enzymatic.
3. L-Glutamate 5-semialdehyde <=> L-Glutamate. L-Glutamate 5-semialdehyde + NADP+ + H2O <=> L-Glutamate + NADPH + H+ (R13148, EC 1.2.1.88). Catalysed by RHH-type transcriptional regulator, proline utilization regulon repressor / proline dehydrogenase / delta 1-pyrroline-5-carboxylate dehydrogenase: putA.

Reaction sequence 59:
1. UDP-glucose <=> UDP-glucuronate. UDP-glucose + H2O + 2 NAD+ <=> UDP-glucuronate + 2 NADH + 2 H+ (R00286, EC 1.1.1.22). Catalysed by UDPglucose 6-dehydrogenase: ugd (XACM_1522), ugd2 (XACM_3476).
2. UDP-glucuronate <=> UDP-D-galacturonate (R01385, EC 5.1.3.6). Catalysed by UDP-glucuronate 4-epimerase: wbnF (XACM_3802).

Reaction sequence 60:
1. UDP-glucose <=> UDP-alpha-D-galactose (R00291, EC 5.1.3.2). Catalysed by UDP-glucose 4-epimerase: XACM_3632.
2. UDP-alpha-D-galactose <=> UDP-alpha-D-galactofuranose (R00505, EC 5.4.99.9). Catalysed by UDP-galactopyranose mutase: glf (XACM_3634).

Reaction sequence 61 (genes listed for only part of it):
1. CO2 + D-Ribulose 1,5-bisphosphate <=> 3-Phospho-D-glycerate. Reaction R00024. No gene is listed for this step.
2. 3-Phospho-D-glycerate <=> 3-Phospho-D-glyceroyl phosphate. Reaction R01512 (pgk), as in step 7 of reaction sequence 9.
3. 3-Phospho-D-glyceroyl phosphate <=> D-Glyceraldehyde 3-phosphate. Reaction R01061 (gapA), as in step 6 of reaction sequence 9.
4. D-Glyceraldehyde 3-phosphate <=> Glycerone phosphate. Reaction R01015 (tpiA), as in step 5 of reaction sequence 9.
5. D-Glyceraldehyde 3-phosphate + Glycerone phosphate <=> D-Fructose 1,6-bisphosphate. Reaction R01068 (fbaB), as in step 4 of reaction sequence 9.
6. D-Fructose 1,6-bisphosphate <=> D-Fructose 6-phosphate. D-Fructose 1,6-bisphosphate + H2O <=> D-Fructose 6-phosphate + Orthophosphate (R00762, EC 3.1.3.11). Catalysed by fructose-1,6-bisphosphatase I: cbbFC (XACM_0099).
7. D-Fructose 6-phosphate + D-Glyceraldehyde 3-phosphate <=> D-Erythrose 4-phosphate + D-Xylulose 5-phosphate. Reaction R01067 (tktA), as in step 8 of reaction sequence 6.
8. D-Erythrose 4-phosphate + Glycerone phosphate <=> Sedoheptulose 1,7-bisphosphate. Sedoheptulose 1,7-bisphosphate <=> Glycerone phosphate + D-Erythrose 4-phosphate (R01829, EC 4.1.2.13). Catalysed by fructose-bisphosphate aldolase, class I: fbaB.
9. From the product of step 7: D-Erythrose 4-phosphate + D-Fructose 6-phosphate <=> Sedoheptulose 7-phosphate + D-Glyceraldehyde 3-phosphate. Reaction R08575 (talB), as in step 7 of reaction sequence 6.
10. From the product of step 8: Sedoheptulose 1,7-bisphosphate <=> Sedoheptulose 7-phosphate. Reaction R01845. No gene is listed for this step.
11. Sedoheptulose 7-phosphate + D-Glyceraldehyde 3-phosphate <=> D-Ribose 5-phosphate + D-Xylulose 5-phosphate. Reaction R01641 (tktA), as in step 6 of reaction sequence 6.
12. D-Ribose 5-phosphate <=> D-Ribulose 5-phosphate. Reaction R01056 (rpiA, rpiB), as in step 5 of reaction sequence 6.
13. From the product of step 11: D-Xylulose 5-phosphate <=> D-Ribulose 5-phosphate. Reaction R01529 (rpe), as in step 4 of reaction sequence 6.
14. D-Ribulose 5-phosphate <=> D-Ribulose 1,5-bisphosphate. Reaction R01523. No gene is listed for this step.

Reaction sequence 62 (genes listed for only part of it):
1. UDP-N-acetyl-alpha-D-glucosamine <=> UDP-3-O-(3-hydroxytetradecanoyl)-N-acetylglucosamine. (3R)-3-Hydroxytetradecanoyl-[acyl-carrier protein] + UDP-N-acetyl-alpha-D-glucosamine <=> Acyl-carrier protein + UDP-3-O-(3-hydroxytetradecanoyl)-N-acetylglucosamine (R04567, EC 2.3.1.129). Catalysed by UDP-N-acetylglucosamine acyltransferase: lpxA (XACM_1398).
2. UDP-3-O-(3-hydroxytetradecanoyl)-N-acetylglucosamine <=> UDP-3-O-(3-hydroxytetradecanoyl)-D-glucosamine. UDP-3-O-(3-hydroxytetradecanoyl)-N-acetylglucosamine + H2O <=> UDP-3-O-(3-hydroxytetradecanoyl)-D-glucosamine + Acetate (R04587, EC 3.5.1.108). Catalysed by UDP-3-O-[3-hydroxymyristoyl] N-acetylglucosamine deacetylase: lpxC (XACM_0781).
3. UDP-3-O-(3-hydroxytetradecanoyl)-D-glucosamine <=> UDP-2,3-bis(3-hydroxytetradecanoyl)glucosamine. UDP-3-O-(3-hydroxytetradecanoyl)-D-glucosamine + (3R)-3-Hydroxytetradecanoyl-[acyl-carrier protein] <=> UDP-2,3-bis(3-hydroxytetradecanoyl)glucosamine + Acyl-carrier protein (R04550, EC 2.3.1.191). Catalysed by UDP-3-O-[3-hydroxymyristoyl] glucosamine N-acyltransferase: lpxD (XACM_1400).
4. UDP-2,3-bis(3-hydroxytetradecanoyl)glucosamine <=> Lipid X. UDP-2,3-bis(3-hydroxytetradecanoyl)glucosamine + H2O <=> UMP + Lipid X (R04549, EC 3.6.1.54). Catalysed by UDP-2,3-diacylglucosamine hydrolase: XACM_1017.
5. UDP-2,3-bis(3-hydroxytetradecanoyl)glucosamine + Lipid X <=> Lipid A disaccharide. UDP-2,3-bis(3-hydroxytetradecanoyl)glucosamine + Lipid X <=> UDP + Lipid A disaccharide (R04606, EC 2.4.1.182). Catalysed by lipid-A-disaccharide synthase: lpxB (XACM_1397).
6. Lipid A disaccharide <=> 2,3,2'3'-Tetrakis(3-hydroxytetradecanoyl)-D-glucosaminyl-1,6-beta-D-glucosamine 1,4'-bisphosphate. ATP + Lipid A disaccharide <=> ADP + 2,3,2'3'-Tetrakis(3-hydroxytetradecanoyl)-D-glucosaminyl-1,6-beta-D-glucosamine 1,4'-bisphosphate (R04657, EC 2.7.1.130). Catalysed by tetraacyldisaccharide 4'-kinase: lpxK (XACM_2196).
7. 2,3,2'3'-Tetrakis(3-hydroxytetradecanoyl)-D-glucosaminyl-1,6-beta-D-glucosamine 1,4'-bisphosphate <=> 3-Deoxy-D-manno-octulosonyl-lipid IV(A). 2,3,2'3'-Tetrakis(3-hydroxytetradecanoyl)-D-glucosaminyl-1,6-beta-D-glucosamine 1,4'-bisphosphate + CMP-3-deoxy-D-manno-octulosonate <=> 3-Deoxy-D-manno-octulosonyl-lipid IV(A) + CMP (R04658, EC 2.4.99.12). Catalysed by 3-deoxy-D-manno-octulosonic-acid transferase: waaA (XACM_3356).
8. 3-Deoxy-D-manno-octulosonyl-lipid IV(A) <=> KDO2-lipid IVA. 3-Deoxy-D-manno-octulosonyl-lipid IV(A) + CMP-3-deoxy-D-manno-octulosonate <=> KDO2-lipid IVA + CMP (R05074, EC 2.4.99.13). Catalysed by 3-deoxy-D-manno-octulosonic-acid transferase: waaA.
9. KDO2-lipid IVA <=> Lauroyl-KDO2-lipid IV(A). Dodecanoyl-[acyl-carrier protein] + KDO2-lipid IVA <=> Lauroyl-KDO2-lipid IV(A) + Acyl-carrier protein (R05146, EC 2.3.1.241). Catalysed by Kdo2-lipid IVA lauroyltransferase/acyltransferase: waaM (XACM_3357), htrB (XACM_3689).
10. Lauroyl-KDO2-lipid IV(A) <=> KDO2-lipid A. Reaction R05075. No gene is listed for this step.

Reaction sequence 63 (genes listed for only part of it):
1. L-Aspartate <=> 4-Phospho-L-aspartate. Reaction R00480 (thrA, lysA), as in step 1 of reaction sequence 10.
2. 4-Phospho-L-aspartate <=> L-Aspartate 4-semialdehyde. Reaction R02291 (asd), as in step 2 of reaction sequence 10.
3. L-Aspartate 4-semialdehyde <=> L-Homoserine. Reaction R01773 (metL, thrA), as in step 3 of reaction sequence 25. Alternatively: Reaction R01775 (metL, thrA), as in step 3 of reaction sequence 25.
4. L-Homoserine <=> O-Succinyl-L-homoserine. Succinyl-CoA + L-Homoserine <=> CoA + O-Succinyl-L-homoserine (R01777, EC 2.3.1.46). Catalysed by homoserine O-acetyltransferase/O-succinyltransferase: metX (XACM_2340), XACM_2962.
5. O-Succinyl-L-homoserine <=> L-Cystathionine. O-Succinyl-L-homoserine + L-Cysteine <=> L-Cystathionine + Succinate (R03260, EC 2.5.1.48). Catalysed by cystathionine gamma-synthase: metB (XACM_2961).
6. From the product of step 3: L-Homoserine <=> O-Phospho-L-homoserine. Reaction R01771 (thrB), as in step 4 of reaction sequence 25.
7. O-Phospho-L-homoserine <=> L-Cystathionine. Reaction R13363. No gene is listed for this step.
8. L-Cystathionine <=> L-Homocysteine. Reaction R01286. No gene is listed for this step.
9. L-Homocysteine <=> L-Methionine. 5-Methyltetrahydrofolate + L-Homocysteine <=> Tetrahydrofolate + L-Methionine (R00946, EC 2.1.1.13). Catalysed by 5-methyltetrahydrofolate--homocysteine methyltransferase: metH (XACM_1530), metH (XACM_1531). Alternatively: 5-Methyltetrahydropteroyltri-L-glutamate + L-Homocysteine <=> Tetrahydropteroyltri-L-glutamate + L-Methionine (R04405, EC 2.1.1.14). Catalysed by 5-methyltetrahydropteroyltriglutamate--homocysteine methyltransferase: metE (XACM_0322).

Reaction sequence 64 (genes listed for only part of it):
1. Acetyl-CoA <=> Pyruvate. Reaction R01196 or R10866. No gene is listed for this step.
2. Pyruvate <=> Phosphoenolpyruvate. ATP + Pyruvate + H2O <=> AMP + Phosphoenolpyruvate + Orthophosphate (R00199, EC 2.7.9.2). Catalysed by pyruvate, water dikinase: ppsA (XACM_2147).
3. Phosphoenolpyruvate <=> Oxaloacetate. Orthophosphate + Oxaloacetate <=> H2O + Phosphoenolpyruvate + CO2 (R00345, EC 4.1.1.31). Catalysed by phosphoenolpyruvate carboxylase: ppc (XACM_0802).
4. Oxaloacetate <=> (S)-Malate. Reaction R00342 (mdh), as in step 10 of reaction sequence 3.
5. (S)-Malate <=> Fumarate. Reaction R01082 (XACM_1449, fumC), as in step 9 of reaction sequence 3.
6. Fumarate <=> Succinate. Reaction R02164 (sdhA, sdhB, XACM_2182, XACM_2183), as in step 8 of reaction sequence 3.
7. Succinate <=> Succinyl-CoA. Reaction R00405 (sucD, sucC), as in step 7 of reaction sequence 3.
8. Succinyl-CoA <=> 2-Oxoglutarate. Reaction R01197. No gene is listed for this step.
9. 2-Oxoglutarate <=> Isocitrate. Reaction R00267 (icd), as in step 3 of reaction sequence 3.
10. Isocitrate <=> cis-Aconitate. Reaction R01900 (acnB, acnA), as in step 2 of reaction sequence 3.
11. cis-Aconitate <=> Citrate. Reaction R01325 (acnB, acnA), as in step 2 of reaction sequence 3.
12. Citrate <=> (3S)-Citryl-CoA. Reaction R01322. No gene is listed for this step.
13. (3S)-Citryl-CoA <=> Oxaloacetate + Acetyl-CoA. Reaction R00354. No gene is listed for this step.

Reaction sequence 65 (genes listed for only part of it):
1. D-Glyceraldehyde 3-phosphate + Pyruvate <=> 1-Deoxy-D-xylulose 5-phosphate. Pyruvate + D-Glyceraldehyde 3-phosphate <=> 1-Deoxy-D-xylulose 5-phosphate + CO2 (R05636, EC 2.2.1.7). Catalysed by 1-deoxy-D-xylulose-5-phosphate synthase: dxs (XACM_2547).
2. 1-Deoxy-D-xylulose 5-phosphate <=> 2-C-Methyl-D-erythritol 4-phosphate. 2-C-Methyl-D-erythritol 4-phosphate + NADP+ <=> 1-Deoxy-D-xylulose 5-phosphate + NADPH + H+ (R05688, EC 1.1.1.267). Catalysed by 1-deoxy-D-xylulose-5-phosphate reductoisomerase: dxr (XACM_1403).
3. 2-C-Methyl-D-erythritol 4-phosphate <=> 4-(Cytidine 5'-diphospho)-2-C-methyl-D-erythritol. 2-C-Methyl-D-erythritol 4-phosphate + CTP <=> 4-(Cytidine 5'-diphospho)-2-C-methyl-D-erythritol + Diphosphate (R05633, EC 2.7.7.60). Catalysed by 2-C-methyl-D-erythritol 4-phosphate cytidylyltransferase: ispD (XACM_1742).
4. 4-(Cytidine 5'-diphospho)-2-C-methyl-D-erythritol <=> 2-Phospho-4-(cytidine 5'-diphospho)-2-C-methyl-D-erythritol. 4-(Cytidine 5'-diphospho)-2-C-methyl-D-erythritol + ATP <=> 2-Phospho-4-(cytidine 5'-diphospho)-2-C-methyl-D-erythritol + ADP (R05634, EC 2.7.1.148). Catalysed by 4-diphosphocytidyl-2-C-methyl-D-erythritol kinase: ipk (XACM_0927).
5. 2-Phospho-4-(cytidine 5'-diphospho)-2-C-methyl-D-erythritol <=> 2-C-Methyl-D-erythritol 2,4-cyclodiphosphate. 2-Phospho-4-(cytidine 5'-diphospho)-2-C-methyl-D-erythritol <=> 2-C-Methyl-D-erythritol 2,4-cyclodiphosphate + CMP (R05637, EC 4.6.1.12). Catalysed by 2-C-methyl-D-erythritol 2,4-cyclodiphosphate synthase: ispF (XACM_1743).
6. 2-C-Methyl-D-erythritol 2,4-cyclodiphosphate <=> 1-Hydroxy-2-methyl-2-butenyl 4-diphosphate. 2-C-Methyl-D-erythritol 2,4-cyclodiphosphate + 2 Reduced ferredoxin <=> 1-Hydroxy-2-methyl-2-butenyl 4-diphosphate + H2O + 2 Oxidized ferredoxin (R08689, EC 1.17.7.1). Catalysed by (E)-4-hydroxy-3-methylbut-2-enyl-diphosphate synthase: ispG (XACM_1822). Alternatively: 1-Hydroxy-2-methyl-2-butenyl 4-diphosphate + H2O + Oxidized flavodoxin <=> 2-C-Methyl-D-erythritol 2,4-cyclodiphosphate + Reduced flavodoxin (R10859, EC 1.17.7.3). Catalysed by (E)-4-hydroxy-3-methylbut-2-enyl-diphosphate synthase: ispG.
7. 1-Hydroxy-2-methyl-2-butenyl 4-diphosphate <=> Isopentenyl diphosphate. 1-Hydroxy-2-methyl-2-butenyl 4-diphosphate + 2 Reduced ferredoxin + 2 H+ <=> Isopentenyl diphosphate + 2 Oxidized ferredoxin + H2O (R05884, EC 1.17.7.4). Catalysed by 4-hydroxy-3-methylbut-2-en-1-yl diphosphate reductase: ispH (XACM_1232).
8. Isopentenyl diphosphate <=> Dimethylallyl diphosphate. Reaction R01123. No gene is listed for this step.

Reaction sequence 66 (genes listed for only part of it):
1. Malonyl-[acyl-carrier protein] <=> Malonyl-[acp] methyl ester. S-Adenosyl-L-methionine + Malonyl-[acyl-carrier protein] <=> S-Adenosyl-L-homocysteine + Malonyl-[acp] methyl ester (R09543, EC 2.1.1.197). Catalysed by malonyl-CoA O-methyltransferase: bioC (XACM_0372), XACM_1718.
2. Malonyl-[acp] methyl ester <=> 3-Ketoglutaryl-[acp] methyl ester. Malonyl-[acp] methyl ester + Malonyl-[acyl-carrier protein] <=> 3-Ketoglutaryl-[acp] methyl ester + CO2 + Acyl-carrier protein (R10115, EC 2.3.1.179, 2.3.1.41). Catalysed by 3-oxoacyl-[acyl-carrier-protein] synthase I: fabF, fabB.
3. 3-Ketoglutaryl-[acp] methyl ester <=> 3-Hydroxyglutaryl-[acp] methyl ester. 3-Ketoglutaryl-[acp] methyl ester + NADPH + H+ <=> 3-Hydroxyglutaryl-[acp] methyl ester + NADP+ (R10116, EC 1.1.1.100). Catalysed by 3-oxoacyl-[acyl-carrier protein] reductase: XACM_0057, XACM_0373, fabG.
4. 3-Hydroxyglutaryl-[acp] methyl ester <=> Enoylglutaryl-[acp] methyl ester. 3-Hydroxyglutaryl-[acp] methyl ester <=> Enoylglutaryl-[acp] methyl ester + H2O (R10117, EC 4.2.1.59). Catalysed by 3-hydroxyacyl-[acyl-carrier-protein] dehydratase: fabZ.
5. Enoylglutaryl-[acp] methyl ester <=> Glutaryl-[acp] methyl ester. Reaction R10118. No gene is listed for this step.
6. Glutaryl-[acp] methyl ester <=> 3-Ketopimeloyl-[acp] methyl ester. Glutaryl-[acp] methyl ester + Malonyl-[acyl-carrier protein] <=> 3-Ketopimeloyl-[acp] methyl ester + CO2 + Acyl-carrier protein (R10119, EC 2.3.1.179, 2.3.1.41). Catalysed by 3-oxoacyl-[acyl-carrier-protein] synthase I: fabF, fabB.
7. 3-Ketopimeloyl-[acp] methyl ester <=> 3-Hydroxypimeloyl-[acp] methyl ester. 3-Ketopimeloyl-[acp] methyl ester + NADPH + H+ <=> 3-Hydroxypimeloyl-[acp] methyl ester + NADP+ (R10120, EC 1.1.1.100). Catalysed by 3-oxoacyl-[acyl-carrier protein] reductase: XACM_0057, XACM_0373, fabG.
8. 3-Hydroxypimeloyl-[acp] methyl ester <=> Enoylpimeloyl-[acp] methyl ester. 3-Hydroxypimeloyl-[acp] methyl ester <=> Enoylpimeloyl-[acp] methyl ester + H2O (R10121, EC 4.2.1.59). Catalysed by 3-hydroxyacyl-[acyl-carrier-protein] dehydratase: fabZ.
9. Enoylpimeloyl-[acp] methyl ester <=> Pimeloyl-[acyl-carrier protein] methyl ester. Reaction R10122. No gene is listed for this step.
10. Pimeloyl-[acyl-carrier protein] methyl ester <=> Pimeloyl-[acyl-carrier protein]. Pimeloyl-[acyl-carrier protein] methyl ester + H2O <=> Pimeloyl-[acyl-carrier protein] + Methanol (R09725, EC 3.1.1.85). Catalysed by pimeloyl-[acyl-carrier protein] methyl ester esterase: bioH (XACM_0374).

Reaction sequence 67 (genes listed for only part of it):
1. Chorismate <=> 4-Hydroxybenzoate. 4-Hydroxybenzoate + Pyruvate <=> Chorismate (R01302, EC 4.1.3.40). Catalysed by chorismate lyase / 3-hydroxybenzoate synthase: XACM_3971.
2. 4-Hydroxybenzoate + all-trans-Polyprenyl diphosphate <=> 4-Hydroxy-3-polyprenylbenzoate. all-trans-Polyprenyl diphosphate + 4-Hydroxybenzoate <=> 4-Hydroxy-3-polyprenylbenzoate + Diphosphate (R05000, EC 2.5.1.39). Catalysed by 4-hydroxybenzoate polyprenyltransferase: ubiA (XACM_0379).
3. 4-Hydroxy-3-polyprenylbenzoate <=> 2-Polyprenylphenol. Reaction R04985. No gene is listed for this step.
4. 2-Polyprenylphenol <=> 2-Polyprenyl-6-hydroxyphenol. Reaction R08768. No gene is listed for this step.
5. 2-Polyprenyl-6-hydroxyphenol <=> 2-Polyprenyl-6-methoxyphenol. 2-Polyprenyl-6-hydroxyphenol + S-Adenosyl-L-methionine <=> 2-Polyprenyl-6-methoxyphenol + S-Adenosyl-L-homocysteine (R08769, EC 2.1.1.222). Catalysed by 2-polyprenyl-6-hydroxyphenyl methylase / 3-demethylubiquinone-9 3-methyltransferase: ubiG (XACM_2381).
6. 2-Polyprenyl-6-methoxyphenol <=> 2-Methoxy-6-all-trans-polyprenyl-1,4-benzoquinol. 2-Polyprenyl-6-methoxyphenol + Oxygen <=> 2-Methoxy-6-all-trans-polyprenyl-1,4-benzoquinol + H2O (R12658, EC 1.14.13.-). Catalysed by 2-octaprenyl-6-methoxyphenol hydroxylase: ubiH (XACM_0852).
7. 2-Methoxy-6-all-trans-polyprenyl-1,4-benzoquinol <=> 5-Methoxy-2-methyl-3-(all-trans-polyprenyl)benzene-1,4-diol. S-Adenosyl-L-methionine + 2-Methoxy-6-all-trans-polyprenyl-1,4-benzoquinol <=> S-Adenosyl-L-homocysteine + 5-Methoxy-2-methyl-3-(all-trans-polyprenyl)benzene-1,4-diol (R09737, EC 2.1.1.201). Catalysed by demethylmenaquinone methyltransferase / 2-methoxy-6-polyprenyl-1,4-benzoquinol methylase: ubiE (XACM_0645).
8. 5-Methoxy-2-methyl-3-(all-trans-polyprenyl)benzene-1,4-diol <=> 3-Demethylubiquinol. 5-Methoxy-2-methyl-3-(all-trans-polyprenyl)benzene-1,4-diol + Reduced acceptor + Oxygen <=> 3-Demethylubiquinol + Acceptor + H2O (R12067, EC 1.14.99.60). Catalysed by 3-demethoxyubiquinol 3-hydroxylase: ubif (XACM_0853); 3-demethoxyubiquinol 3-hydroxylase: XACM_0479.
9. 3-Demethylubiquinol <=> Ubiquinol. S-Adenosyl-L-methionine + 3-Demethylubiquinol <=> S-Adenosyl-L-homocysteine + Ubiquinol (R12657, EC 2.1.1.64). Catalysed by 2-polyprenyl-6-hydroxyphenyl methylase / 3-demethylubiquinone-9 3-methyltransferase: ubiG.

Reaction sequence 68 (genes listed for only part of it):
1. L-Tryptophan <=> L-Formylkynurenine. L-Tryptophan + Oxygen <=> L-Formylkynurenine (R00678, EC 1.13.11.11). Catalysed by tryptophan 2,3-dioxygenase: XACM_0441, XACM_1283.
2. L-Formylkynurenine <=> L-Kynurenine. Reaction R01959. No gene is listed for this step.
3. L-Kynurenine <=> 3-Hydroxy-L-kynurenine. L-Kynurenine + Oxygen + NADPH + H+ <=> 3-Hydroxy-L-kynurenine + NADP+ + H2O (R01960, EC 1.14.13.9). Catalysed by kynurenine 3-monooxygenase: XACM_1572.
4. 3-Hydroxy-L-kynurenine <=> 3-Hydroxyanthranilate. 3-Hydroxy-L-kynurenine + H2O <=> 3-Hydroxyanthranilate + L-Alanine (R02668, EC 3.7.1.3). Catalysed by kynureninase: XACM_1573.
5. 3-Hydroxyanthranilate <=> 2-Amino-3-carboxymuconate semialdehyde. 3-Hydroxyanthranilate + Oxygen <=> 2-Amino-3-carboxymuconate semialdehyde (R02665, EC 1.13.11.6). Catalysed by 3-hydroxyanthranilate 3,4-dioxygenase: XACM_1575.
6. 2-Amino-3-carboxymuconate semialdehyde <=> Quinolinate. Quinolinate + H2O <=> 2-Amino-3-carboxymuconate semialdehyde (R04293). Non-enzymatic.
7. Quinolinate <=> Nicotinate D-ribonucleotide. Nicotinate D-ribonucleotide + Diphosphate + CO2 <=> Quinolinate + 5-Phospho-alpha-D-ribose 1-diphosphate (R03348, EC 2.4.2.19). Catalysed by nicotinate-nucleotide pyrophosphorylase (carboxylating): nadC (XACM_2620).
8. Nicotinate D-ribonucleotide <=> Deamino-NAD+. ATP + Nicotinate D-ribonucleotide <=> Diphosphate + Deamino-NAD+ (R03005, EC 2.7.7.1, 2.7.7.18). Catalysed by nicotinate-nucleotide adenylyltransferase: nadD (XACM_2719); bifunctional NMN adenylyltransferase/nudix hydrolase: XACM_0678.
9. Deamino-NAD+ <=> NAD+. ATP + Deamino-NAD+ + L-Glutamine + H2O <=> AMP + Diphosphate + NAD+ + L-Glutamate (R00257, EC 6.3.5.1). Catalysed by NAD+ synthase (glutamine-hydrolysing): nadE (XACM_3130).

Reaction sequence 69:
1. L-Glutamine <=> Carbamoyl phosphate. 2 ATP + L-Glutamine + HCO3- + H2O <=> 2 ADP + Orthophosphate + L-Glutamate + Carbamoyl phosphate (R00575, EC 6.3.5.5). Catalysed by carbamoyl-phosphate synthase large subunit: carB (XACM_1890); carbamoyl-phosphate synthase small subunit: carA (XACM_1888).
2. Carbamoyl phosphate <=> N-Carbamoyl-L-aspartate. Carbamoyl phosphate + L-Aspartate <=> Orthophosphate + N-Carbamoyl-L-aspartate (R01397, EC 2.1.3.2). Catalysed by aspartate carbamoyltransferase catalytic subunit: pyrB (XACM_2848).
3. N-Carbamoyl-L-aspartate <=> (S)-Dihydroorotate. (S)-Dihydroorotate + H2O <=> N-Carbamoyl-L-aspartate (R01993, EC 3.5.2.3). Catalysed by dihydroorotase: pyrC (XACM_2368).
4. (S)-Dihydroorotate <=> Orotate. (S)-Dihydroorotate + Quinone <=> Orotate + Hydroquinone (R01868, EC 1.3.5.2). Catalysed by dihydroorotate dehydrogenase: pyrD (XACM_1828).
5. Orotate + 5-Phospho-alpha-D-ribose 1-diphosphate <=> Orotidine 5'-phosphate. Orotidine 5'-phosphate + Diphosphate <=> Orotate + 5-Phospho-alpha-D-ribose 1-diphosphate (R01870, EC 2.4.2.10). Catalysed by orotate phosphoribosyltransferase: pyrE (XACM_3797).
6. Orotidine 5'-phosphate <=> UMP. Orotidine 5'-phosphate <=> UMP + CO2 (R00965, EC 4.1.1.23). Catalysed by orotidine-5'-phosphate decarboxylase: pyrF (XACM_4147).

Reaction sequence 70 (genes listed for only part of it):
1. Sulfur-carrier protein <=> Adenylyl-[sulfur-carrier protein]. Reaction R07459. No gene is listed for this step.
2. Adenylyl-[sulfur-carrier protein] <=> Thiocarboxy-[sulfur-carrier protein]. Reaction R07461. No gene is listed for this step.
3. New starting compound: L-Tyrosine <=> Iminoglycine. Reaction R10246. No gene is listed for this step.
4. 1-Deoxy-D-xylulose 5-phosphate + Iminoglycine + Thiocarboxy-[sulfur-carrier protein] <=> 2-[(2R,5Z)-2-Carboxy-4-methylthiazol-5(2H)-ylidene]ethyl phosphate. 1-Deoxy-D-xylulose 5-phosphate + Iminoglycine + Thiocarboxy-[sulfur-carrier protein] <=> 2-[(2R,5Z)-2-Carboxy-4-methylthiazol-5(2H)-ylidene]ethyl phosphate + Sulfur-carrier protein + 2 H2O (R10247, EC 2.8.1.10). Catalysed by thiazole synthase: thiG (XACM_3196).
5. 2-[(2R,5Z)-2-Carboxy-4-methylthiazol-5(2H)-ylidene]ethyl phosphate <=> 2-(2-Carboxy-4-methylthiazol-5-yl)ethyl phosphate. Reaction R09977. No gene is listed for this step.
6. New starting compound: Aminoimidazole ribotide <=> 4-Amino-2-methyl-5-(phosphooxymethyl)pyrimidine. Aminoimidazole ribotide + S-Adenosyl-L-methionine <=> 4-Amino-2-methyl-5-(phosphooxymethyl)pyrimidine + 5'-Deoxyadenosine + L-Methionine + Formate + CO (R03472, EC 4.1.99.17). Catalysed by phosphomethylpyrimidine synthase: thiC (XACM_3338).
7. 4-Amino-2-methyl-5-(phosphooxymethyl)pyrimidine <=> 4-Amino-5-hydroxymethyl-2-methylpyrimidine diphosphate. ATP + 4-Amino-2-methyl-5-(phosphooxymethyl)pyrimidine <=> ADP + 4-Amino-5-hydroxymethyl-2-methylpyrimidine diphosphate (R04509, EC 2.7.4.7). Catalysed by hydroxymethylpyrimidine/phosphomethylpyrimidine kinase: thiD (XACM_1775).
8. 4-Amino-5-hydroxymethyl-2-methylpyrimidine diphosphate + 2-(2-Carboxy-4-methylthiazol-5-yl)ethyl phosphate <=> Thiamin monophosphate. 4-Amino-5-hydroxymethyl-2-methylpyrimidine diphosphate + 2-(2-Carboxy-4-methylthiazol-5-yl)ethyl phosphate <=> Thiamin monophosphate + Diphosphate + CO2 (R10712, EC 2.5.1.3). Catalysed by thiamine-phosphate pyrophosphorylase: thiE (XACM_3303).
9. Thiamin monophosphate <=> Thiamin diphosphate. ATP + Thiamin monophosphate <=> ADP + Thiamin diphosphate (R00617, EC 2.7.4.16). Catalysed by thiamine-monophosphate kinase: thiL (XACM_0748).

Reaction sequence 71 (genes listed for only part of it):
1. D-Erythrose 4-phosphate <=> 4-Phospho-D-erythronate. Reaction R01825. No gene is listed for this step.
2. 4-Phospho-D-erythronate <=> 2-Oxo-3-hydroxy-4-phosphobutanoate. Reaction R04210. No gene is listed for this step.
3. 2-Oxo-3-hydroxy-4-phosphobutanoate <=> O-Phospho-4-hydroxy-L-threonine. O-Phospho-4-hydroxy-L-threonine + 2-Oxoglutarate <=> 2-Oxo-3-hydroxy-4-phosphobutanoate + L-Glutamate (R05085, EC 2.6.1.52). Catalysed by phosphoserine aminotransferase: serC (XACM_1618).
4. O-Phospho-4-hydroxy-L-threonine <=> 2-Amino-3-oxo-4-phosphonooxybutyrate. O-Phospho-4-hydroxy-L-threonine + NAD+ <=> 2-Amino-3-oxo-4-phosphonooxybutyrate + NADH + H+ (R05681, EC 1.1.1.262). Catalysed by 4-hydroxythreonine-4-phosphate dehydrogenase: pdxA (XACM_0846).
5. 2-Amino-3-oxo-4-phosphonooxybutyrate <=> 3-Amino-2-oxopropyl phosphate. 2-Amino-3-oxo-4-phosphonooxybutyrate <=> 3-Amino-2-oxopropyl phosphate + CO2 (R07406, EC 1.1.1.262). Catalysed by 4-hydroxythreonine-4-phosphate dehydrogenase: pdxA.
6. 3-Amino-2-oxopropyl phosphate <=> Pyridoxine phosphate. 3-Amino-2-oxopropyl phosphate + 1-Deoxy-D-xylulose 5-phosphate <=> Pyridoxine phosphate + Orthophosphate + 2 H2O (R05838, EC 2.6.99.2). Catalysed by pyridoxine 5-phosphate synthase: pdxJ (XACM_0014).

This pathway is Metabolic pathways - Xanthomonas euvesicatoria pv. citrumelo F1.
KEGG pathway xax01100
